Alcanivorax-pacificus (paromita98/RECONSTRUCTION-OF-GENOME-SCALE-METABOLIC-MODEL): phenylethanol biosynthesis
Organism: Isoalcanivorax pacificus
18 reactions.

- NAD + Ethanol ⇌ H+ + NADH + Acetaldehyde in the cytosol. Ethanol:NAD+ oxidoreductase (EC 1.1.1.1), no gene assigned.
- NAD + Glycerol ⇌ H+ + NADH + D-Glyceraldehyde in the cytosol. Glycerol:NAD+ oxidoreductase (EC 1.1.1.1), no gene assigned.
- NAD + Retinol ⇌ H+ + Retinal + NADH in the cytosol. Retinol:NAD+ oxidoreductase (EC 1.1.1.1), no gene assigned.
- H2O + O2 + Tryptamine → NH3 + H2O2 + Indoleacetaldehyde in the cytosol. Tryptamine:oxygen oxidoreductase(deaminating)(flavin-containing) (EC 1.4.3.22), no gene assigned.
- H+ + NADH + Propanal ⇌ NAD + Optal in the cytosol. Propane-1,3-diol:NAD+ 1-oxidoreductase (EC 1.1.1.1), no gene assigned.
- NAD + 2-phenylethanol ⇌ H+ + NADH + alpha-Tolualdehyde in the cytosol. Phenylethylalcohol:NAD+ oxidoreductase (EC 1.1.1.1), no gene assigned.
- NAD + Tyrosol ⇌ H+ + NADH + 4-Hydroxyphenylacetaldehyde in the cytosol. 4-Hydroxyphenylethanol:NAD+ oxidoreductase (EC 1.1.1.1), no gene assigned.
- NAD + 5beta-Cholestane-3alpha,7alpha,26-triol ⇌ H+ + NADH + 3alpha,7alpha-Dihydroxy-5beta-cholestan-26-al in the cytosol. rxn03282 (EC 1.1.1.1), no gene assigned.
- NAD + 3,4-Dihydroxyphenylethyleneglycol ⇌ H+ + NADH + 3,4-Dihydroxymandelaldehyde in the cytosol. 3,4-Dihydroxyphenylethyleneglycol:NAD+ oxidoreductase (EC 1.1.1.1), no gene assigned.
- NAD + Isoamyl alcohol ⇌ H+ + NADH + 3-Methylbutanal in the cytosol. 3-Methylbutanol:NAD(P) oxidoreductase (EC 1.1.1.1), no gene assigned.
- NAD + 1-Naphthalenemethanol ⇌ H+ + NADH + 1-Naphthaldehyde in the cytosol. 1-hydroxymethylnaphthalene:NAD+ oxidoreductase (EC 1.1.1.1), no gene assigned.
- NAD + (2-Naphthyl)methanol ⇌ H+ + NADH + 2-Naphthaldehyde in the cytosol. (2-naphthyl)methanol:NAD+ oxidoreductase (EC 1.1.1.1), no gene assigned.
- H+ + NADH + Chloral hydrate → H2O + NAD + Trichloroethanol in the cytosol. Trichloroethanol:NAD+ oxidoreductase (EC 1.1.1.1), no gene assigned.
- H+ + NADH + Aldophosphamide ⇌ NAD + Alcophosphamide in the cytosol. alcophosphamide:NAD+ oxidoreductase (EC 1.1.1.1), no gene assigned.
- NAD + 2-Phenyl-1,3-propanediol monocarbamate ⇌ H+ + NADH + 3-Carbamoyl-2-phenylpropionaldehyde in the cytosol. 2-phenyl-1,3-propanediol monocarbamate:NAD+ oxidoreductase (EC 1.1.1.1), no gene assigned.
- NAD + 4-Hydroxy-5-phenyltetrahydro-1,3-oxazin-2-one ⇌ H+ + NADH + 5-Phenyl-1,3-oxazinane-2,4-dione in the cytosol. 4-hydroxy-5-phenyltetrahydro-1,3-oxazin-2-one:NAD+ oxidoreductase (EC 1.1.1.1), no gene assigned.
- NAD + trans-3-Chloro-2-propene-1-ol ⇌ H+ + NADH + 3-Chloroallyl aldehyde in the cytosol. trans-3-Chloro-2-propene-1-ol:NAD+ oxidoreductase (EC 1.1.1.1), no gene assigned.
- NAD + cis-3-Chloro-2-propene-1-ol ⇌ H+ + NADH + cis-3-Chloroallyl aldehyde in the cytosol. cis-3-Chloro-2-propene-1-ol:NAD+ oxidoreductase (EC 1.1.1.1), no gene assigned.